Proteus mirabilis ATCC 35198 (AlGepe/BioDataAnalysis): NAD metabolism
Organism: Proteus penneri ATCC 35198
15 reactions and 20 genes.

reaction | equation | compartment | EC | gene rule | PMID
NAD kinase | NAD+ + ATP -> H+ + NADP+ + ADP | cytosol | 2.7.1.23 | g.1703.peg.4430 | -
NAD kinase (dTTP) | NAD+ + dTTP -> H+ + NADP+ + dTDP | cytosol | 2.7.1.23 | g.1703.peg.4430 | -
nicotinamide-nucleotide adenylyltransferase | H+ + ATP + NMN <-> NAD+ + Diphosphate | cytosol | 2.7.4.6 | g.1703.peg.2123 or g.1703.peg.2220 or g.1703.peg.4474 | -
NMN phosphatase | H+ + ADP + NMN -> ATP + N-Ribosylnicotinamide | cytosol | 3.1.3.2 | g.1703.peg.2123 or g.1703.peg.2220 or g.1703.peg.1106 or g.1703.peg.1797 | -
purine-nucleoside phosphorylase | phosphate + N-Ribosylnicotinamide <-> H+ + Nicotinamide + alpha-D-Ribose 1-phosphate | cytosol | 3.4.2.1 | g.1703.peg.2519 | -
nicotinamidase | H2O + Nicotinamide -> Ammonium + Nicotinate | cytosol | 3.5.1.19 | g.1703.peg.2900 | -
NAPRTase | H+ + 5-Phospho-alpha-D-ribose 1-diphosphate + Nicotinate -> Diphosphate + Nicotinate D-ribonucleotide | cytosol | 6.3.4.21 | g.1703.peg.3700 or g.1703.peg.3815 or g.1703.peg.3998 or g.1703.peg.3166 | -
nicotinate-nucleotide adenylyltransferase | H+ + ATP + Nicotinate D-ribonucleotide -> Diphosphate + Deamino-NAD+ | cytosol | 2.7.7.18 | g.1703.peg.4474 or g.1703.peg.4474 | -
NAD synthase (nh3) | Ammonium + ATP + Deamino-NAD+ -> H+ + NAD+ + AMP + Diphosphate | cytosol | 6.3.1.5 | g.1703.peg.4203 or g.1703.peg.4223 | -
NAD synthase (glutamine-hydrolysing) | H2O + ATP + L-glutamine + Deamino-NAD+ -> H+ + NAD+ + L-glutamate(1-) + AMP + Diphosphate | cytosol | 6.3.5.1 | g.1703.peg.4223 or g.1703.peg.4203 | -
Nicotinate-nucleotide dimethylbenzimidazole phosphoribosyltransferase | Nicotinate D-ribonucleotide + 5,6-Dimethylbenzimidazole -> H+ + Nicotinate + N1-(5-Phospho-alpha-D-ribosyl)-5,6-dimethylbenzimidazole | cytosol | 2.4.2.21 | unknown gene | -
nucleotide phosphatase | H+ + Nicotinate + alpha-D-Ribose 1-phosphate <-> phosphate + Nicotinate D-ribonucleoside | cytosol | 2.4.2.1 | g.1703.peg.2519 | -
Nicotinate D-ribonucleotide phosphohydrolase | H2O + Nicotinate D-ribonucleotide -> phosphate + Nicotinate D-ribonucleoside | cytosol | 3.1.3.5 | g.1703.peg.614 or g.1703.peg.557 or g.1703.peg.1380 | -
NAD(P) transhydrogenase (B-specific) | NAD+ + NADPH <-> NADH + NADP+ | cytosol | 1.6.1.1 | g.1703.peg.574 or g.1703.peg.2390 or g.1703.peg.2491 | -
NAD(P) transhydrogenase | NADH [cytosol] + NADP+ [cytosol] + 2 H+ [extracellular] -> 2 H+ [cytosol] + NAD+ [cytosol] + NADPH [cytosol] | several | 1.6.1.1 | (g.1703.peg.2390 and g.1703.peg.2491) or g.1703.peg.574 | -

Genes: g.1703.peg.4430, g.1703.peg.4203, g.1703.peg.4223, g.1703.peg.3700, g.1703.peg.3815, g.1703.peg.3998, g.1703.peg.3166, g.1703.peg.2123, g.1703.peg.2220, g.1703.peg.4474, g.1703.peg.1106, g.1703.peg.1797, g.1703.peg.2900, g.1703.peg.2519, g.1703.peg.614, g.1703.peg.557, g.1703.peg.1380, g.1703.peg.574, g.1703.peg.2390, g.1703.peg.2491